2024217.0 (lanl/friendlyNets): Amino sugar and nucleotide sugar metabolism
Organism: Prevotella sp. P5-50
11 reactions and 9 genes.
The model file names no subsystems; reactions are grouped by the subsystem or pathway that their identifiers have in BiGG, VMH, KEGG or MetaCyc, so a group may be only a fragment of its pathway.

reaction | equation | compartment | EC | gene rule | PMID
N-acetylmuramate 6-phosphate hydro-lyase (N-acetyl-D-glucosamine 6-phosphate forming) | MurNAc 6-phosphate + H2O ⇌ D-Lactate + N-Acetyl-D-glucosamine 6-phosphate + H+ | cytosol | 4.2.1.126 | WP_094390870.1 | -
UDP-N-acetylmuramate:NADP+ oxidoreductase | NADP + UDP-MurNAc ⇌ UDP-N-acetylglucosamine enolpyruvate + NADPH + H+ | cytosol | 1.1.1.158, 1.3.1.98 | WP_094435858.1 | -
chitobiose N-acetylglucosaminohydrolase | Chitobiose + H2O → 2 N-Acetyl-D-glucosamine | cytosol | 3.2.1.52 | WP_158214681.1 | -
D-Glucosamine 1-phosphate 1,6-phosphomutase | D-Glucosamine1-phosphate ⇌ D-Glucosamine phosphate | cytosol | 5.4.2.10 | WP_094389469.1 | -
D-glucosamine-6-phosphate aminohydrolase (ketol isomerizing) | H2O + D-Glucosamine phosphate → NH3 + D-fructose-6-phosphate | cytosol | 3.5.99.6 | WP_094436621.1 or WP_094436585.1 | -
Acetyl-CoA:D-glucosamine-1-phosphate N-acetyltransferase | Acetyl-CoA + D-Glucosamine1-phosphate → N-Acetyl-D-glucosamine1-phosphate + CoA + H+ | cytosol | 2.3.1.157 | - | -
UTP:N-acetyl-alpha-D-glucosamine-1-phosphate uridylyltransferase | UTP + N-Acetyl-D-glucosamine1-phosphate → PPi + UDP-N-acetylglucosamine | cytosol | 2.7.7.23 | - | -
UDP-N-acetyl-D-glucosamine 2-epimerase | H2O + UDP-N-acetylglucosamine → N-Acetyl-D-mannosamine + UDP | cytosol | 3.2.1.183, 5.1.3.14 | WP_094435314.1 | -
UDP-N-acetyl-D-glucosamine 2-epimerase | UDP-N-acetylglucosamine ⇌ UDP-N-acetyl-D-mannosamine | cytosol | 5.1.3.14 | WP_094435314.1 | -
Phosphoenolpyruvate:UDP-N-acetyl-D-glucosamine 1-carboxyvinyl-transferase | UDP-N-acetylglucosamine + Phosphoenolpyruvate → Phosphate + UDP-N-acetylglucosamine enolpyruvate | cytosol | 2.5.1.7 | WP_094389830.1 | -
UDP-N-acetyl-D-glucosamine:NAD+ 6-oxidoreductase | H2O + 2 NAD + UDP-N-acetylglucosamine ⇌ UDP-N-acetyl-D-glucosaminouronate + 2 NADH + 3 H+ | cytosol | 1.1.1.136 | WP_094434539.1 | -